Pathway: O-Antigen nucleotide sugar biosynthesis - Xylella fastidiosa Temecula1
KEGG pathway xft00541
Organism: Xylella fastidiosa Temecula1 (Prokaryotes > Bacteria > other Gammaproteobacteria > Xylella)
Derived from the reference map by orthology, which does not show that the pathway is active here.
Class: Metabolism > Glycan biosynthesis and metabolism

The O-antigen is a repetitive glycan polymer with a repeat unit of two to six sugar residues, and comprises the outermost and immunogenic domain of the lipopolysaccharide (map00540). Most of the sugar residues are derived from nucleotide sugars and the genes for their biosynthesis seem to be well conserved among Gram-negative bacterial species. They include UDP-sugars synthesized from Glc-1P via UDP-Glc or from GlcNAc-1P via UDP-GlcNAc, GDP-sugars synthesized from Fru-6P via GDP-Man, and dTDP-sugars and CDP-sugars synthesized from Glc-1P via dTDP-Glc and CDP-Glc, respectively. CMP-sugars are also synthesized from UDP-GlcNAc. The O-antigen nucleotide sugar biosynthesis genes often form gene clusters with glycosyltransferase genes and other processing genes such as for translocation and polymerization.

CMP-KDO biosynthesis, ribulose-5P => CMP-KDO (module M00063, complete in this genome):
Step 1: D-Ribulose 5-phosphate <=> D-Arabinose 5-phosphate. D-Arabinose 5-phosphate <=> D-Ribulose 5-phosphate (R01530, EC 5.3.1.13). Catalysed by arabinose-5-phosphate isomerase: kpsF (PD_0642).
Step 2: D-Arabinose 5-phosphate => 3-Deoxy-D-manno-octulosonate 8-phosphate. 3-Deoxy-D-manno-octulosonate 8-phosphate + Orthophosphate <=> Phosphoenolpyruvate + D-Arabinose 5-phosphate + H2O (R03254, EC 2.5.1.55). Catalysed by 2-dehydro-3-deoxyphosphooctonate aldolase (KDO 8-P synthase): kdsA (PD_0542).
Step 3: 3-Deoxy-D-manno-octulosonate 8-phosphate => 3-Deoxy-D-manno-octulosonate. 3-Deoxy-D-manno-octulosonate 8-phosphate + H2O <=> 3-Deoxy-D-manno-octulosonate + Orthophosphate (R03350, EC 3.1.3.45). Catalysed by 3-deoxy-D-manno-octulosonate 8-phosphate phosphatase (KDO 8-P phosphatase): PD_0641.
Step 4: 3-Deoxy-D-manno-octulosonate => CMP-3-deoxy-D-manno-octulosonate. CTP + 3-Deoxy-D-manno-octulosonate <=> Diphosphate + CMP-3-deoxy-D-manno-octulosonate (R03351, EC 2.7.7.38). Catalysed by 3-deoxy-manno-octulosonate cytidylyltransferase (CMP-KDO synthetase): kdsB (PD_1337).

dTDP-L-Rha biosynthesis, Glc-1P => dTDP-L-Rha (module M00793, complete in this genome):
Step 1: D-Glucose 1-phosphate => dTDP-glucose. dTTP + D-Glucose 1-phosphate <=> Diphosphate + dTDP-glucose (R02328, EC 2.7.7.24). Catalysed by glucose-1-phosphate thymidylyltransferase: rfbA (PD_0209).
Step 2: dTDP-glucose => dTDP-4-oxo-6-deoxy-D-glucose. dTDP-glucose <=> dTDP-4-oxo-6-deoxy-D-glucose + H2O (R06513, EC 4.2.1.46). Catalysed by dTDP-glucose 4,6-dehydratase: rfbB (PD_0208).
Step 3: dTDP-4-oxo-6-deoxy-D-glucose <=> dTDP-4-dehydro-beta-L-rhamnose (R06514, EC 5.1.3.13). Catalysed by dTDP-4-dehydrorhamnose 3,5-epimerase: rfbD (PD_0210).
Step 4: dTDP-4-dehydro-beta-L-rhamnose => dTDP-L-rhamnose. dTDP-L-rhamnose + NADP+ <=> dTDP-4-dehydro-beta-L-rhamnose + NADPH + H+ (R02777, EC 1.1.1.133). Catalysed by dTDP-4-dehydrorhamnose reductase: rmlD (PD_0211).

GDP-6-deoxy-Tal biosynthesis, GDP-Man => GDP-6-deoxy-Tal (module M01019, complete in this genome):
Step 1: GDP-mannose => GDP-4-dehydro-6-deoxy-D-mannose. GDP-mannose <=> GDP-4-dehydro-6-deoxy-D-mannose + H2O (R00888, EC 4.2.1.47). Catalysed by GDPmannose 4,6-dehydratase: gmd (PD_1545).
Step 2: GDP-4-dehydro-6-deoxy-D-mannose => GDP-6-deoxy-D-talose. GDP-6-deoxy-D-talose + NAD+ <=> GDP-4-dehydro-6-deoxy-D-mannose + NADH + H+ (R03396, EC 1.1.1.135). Catalysed by GDP-6-deoxy-D-talose 4-dehydrogenase: rmd (PD_1544). Alternatively: GDP-6-deoxy-D-talose + NADP+ <=> GDP-4-dehydro-6-deoxy-D-mannose + NADPH + H+ (R03398, EC 1.1.1.135). Catalysed by GDP-6-deoxy-D-talose 4-dehydrogenase: rmd.

UDP-GalNAcA biosynthesis, UDP-GlcNAc => UDP-GalNAcA (module M01036, partly present):
Step 1: UDP-N-acetyl-alpha-D-glucosamine => UDP-N-acetyl-2-amino-2-deoxy-D-glucuronate. UDP-N-acetyl-alpha-D-glucosamine + 2 NAD+ + H2O <=> UDP-N-acetyl-2-amino-2-deoxy-D-glucuronate + 2 NADH + 2 H+ (R00421, EC 1.1.1.136). Catalysed by UDP-N-acetyl-D-glucosamine/UDP-N-acetyl-D-galactosamine dehydrogenase: vipA (PD_0468).
Step 2: UDP-N-acetyl-2-amino-2-deoxy-D-glucuronate <=> UDP-N-acetyl-D-galactosaminuronic acid. Reaction R08706. No gene is listed for this step.
Step 3: From the substrate of step 1: UDP-N-acetyl-alpha-D-glucosamine => UDP-N-acetyl-D-galactosamine. Reaction R00418. No gene is listed for this step.
Step 4: UDP-N-acetyl-D-galactosamine => UDP-N-acetyl-D-galactosaminuronic acid. UDP-N-acetyl-D-galactosamine + 2 NAD+ + H2O <=> UDP-N-acetyl-D-galactosaminuronic acid + 2 NADH + 2 H+ (R06894, EC 1.1.1.-). Catalysed by UDP-N-acetyl-D-glucosamine/UDP-N-acetyl-D-galactosamine dehydrogenase: vipA.

Further reactions:
* UDP-glucose => UDP-glucuronate. UDP-glucose + H2O + 2 NAD+ <=> UDP-glucuronate + 2 NADH + 2 H+ (R00286, EC 1.1.1.22). Catalysed by UDPglucose 6-dehydrogenase: ugd (PD_1167).
* D-Mannose 1-phosphate <=> GDP-mannose. GTP + D-Mannose 1-phosphate <=> Diphosphate + GDP-mannose (R00885, EC 2.7.7.13). Catalysed by mannose-1-phosphate guanylyltransferase / mannose-6-phosphate isomerase: xanB (PD_0212).
* D-Glucose 1-phosphate <=> UDP-glucose. UTP + D-Glucose 1-phosphate <=> Diphosphate + UDP-glucose (R00289, EC 2.7.7.9). Catalysed by UTP--glucose-1-phosphate uridylyltransferase: gtaB (PD_1450).
* N-Acetyl-alpha-D-glucosamine 1-phosphate => UDP-N-acetyl-alpha-D-glucosamine. UTP + N-Acetyl-alpha-D-glucosamine 1-phosphate <=> Diphosphate + UDP-N-acetyl-alpha-D-glucosamine (R00416, EC 2.7.7.23). Catalysed by bifunctional UDP-N-acetylglucosamine pyrophosphorylase / glucosamine-1-phosphate N-acetyltransferase: glmU (PD_0425).

Compounds on the reference map, across all species:
UDP-glucose; UDP-N-acetyl-alpha-D-glucosamine; UDP-alpha-D-galactose; D-Fructose 6-phosphate; GDP-mannose; D-Glucose 1-phosphate; CMP-N-acetylneuraminate; UDP-glucuronate; UDP-N-acetyl-D-galactosamine; N-Acetylneuraminate; D-Mannose 6-phosphate; GDP-L-fucose; CDP-glucose; UDP-D-galacturonate; D-Mannose 1-phosphate; N-Acetyl-D-mannosamine; dTDP-4-dehydro-beta-L-rhamnose; dTDP-glucose; UDP-N-acetyl-D-mannosamine; CDP-4-dehydro-6-deoxy-D-glucose; GDP-4-dehydro-6-deoxy-D-mannose; CDP-abequose; UDP-L-iduronate; GDP-6-deoxy-D-talose; GDP-6-deoxy-D-mannose; dTDP-6-deoxy-beta-L-talose; dTDP-L-rhamnose; CDP-3,6-dideoxy-D-glucose; CDP-3,6-dideoxy-D-mannose; UDP-alpha-D-galactofuranose; dTDP-4-amino-4,6-dideoxy-D-glucose; CDP-4-dehydro-3,6-dideoxy-D-glucose; dTDP-4-amino-4,6-dideoxy-D-galactose; N-Acetyl-alpha-D-glucosamine 1-phosphate; UDP-N-acetyl-2-amino-2-deoxy-D-glucuronate; UDP-2-acetamido-4-dehydro-2,6-dideoxyglucose; UDP-2-acetamido-4-amino-2,4,6-trideoxy-alpha-D-glucose; dTDP-4-acetamido-4,6-dideoxy-D-glucose; UDP-N-acetyl-D-mannosaminouronate; dTDP-D-fucose; dTDP-4-oxo-6-deoxy-D-glucose; dTDP-3-oxo-6-deoxy-D-glucose; dTDP-3-amino-3,6-dideoxy-D-glucose; UDP-N-acetyl-D-galactosaminuronic acid; CDP-4-dehydro-3,6-dideoxy-D-glucose epimer; CDP-ascarylose; UDP-2,3-diacetamido-2,3-dideoxy-alpha-D-glucuronate; UDP-2,3-diacetamido-2,3-dideoxy-alpha-D-mannuronate; UDP-2-acetamido-2,6-dideoxy-beta-L-arabino-hexos-4-ulose; dTDP-3-amino-3,6-dideoxy-alpha-D-galactopyranose; dTDP-3-dehydro-6-deoxy-alpha-D-galactopyranose; UDP-4-amino-4,6-dideoxy-N-acetyl-beta-L-altrosamine; UDP-2,4-bis(acetamido)-2,4,6-trideoxy-beta-L-altropyranose; 2,4-Bis(acetamido)-2,4,6-trideoxy-beta-L-altropyranose; Pseudaminic acid; CMP-pseudaminic acid; dTDP-3-acetamido-3,6-dideoxy-alpha-D-galactopyranose; UDP-2-acetamido-3-amino-2,3-dideoxy-alpha-D-glucuronate; UDP-2-acetamido-2-deoxy-alpha-D-ribo-hex-3-uluronate; dTDP-4-acetamido-4,6-dideoxy-alpha-D-galactose; GDP-4-dehydro-3,6-dideoxy-alpha-D-mannose; GDP-beta-L-colitose; GDP-4-amino-4,6-dideoxy-alpha-D-mannose; GDP-4-acetamido-4,6-dideoxy-alpha-D-mannose; dTDP-alpha-D-fucofuranose; UDP-2-acetamido-2,6-dideoxy-beta-L-talose; UDP-2-acetamido-2,6-dideoxy-beta-L-lyxo-4-hexulose; UDP-N-acetyl-beta-L-fucosamine; UDP-2-acetamido-2-deoxy-alpha-D-galacturonamide; UDP-2,3-dideoxy-2-acetamido-3-acetamidino-alpha-D-mannuronic acid; UDP-2-acetamido-4-(D-alanylamino)-2,4,6-trideoxy-alpha-D-glucopyranose; UDP-2-acetamido-4-(D-alanylamino)-2,4,6-trideoxy-alpha-D-mannopyranose; 2-Acetamido-4-(D-alanylamino)-2,4,6-trideoxy-D-mannopyranose; 5-N-Acetyl-7-N-(D-alanyl)-legionaminic acid; CMP-5-N-acetyl-7-N-(D-alanyl)-legionaminic acid; UDP-2,4-diacetamido-2,4,6-trideoxy-beta-L-idose; UDP-2,4-diacetamido-2,4,6-trideoxy-beta-L-gulose; 2,4-Diacetamido-2,4,6-trideoxy-beta-L-gulose; 5,7-Diacetamido-3,5,7,9-tetradeoxy-L-glycero-D-galacto-non-2-ulosonic acid; CMP-5,7-diacetamido-3,5,7,9-tetradeoxy-L-glycero-D-galacto-non-2-ulosonic acid; dTDP-3-acetamido-3,6-dideoxy-alpha-D-glucose; UDP-2-acetamido-2,6-dideoxy-beta-L-mannose; UDP-2-acetamido-2,6-dideoxy-beta-L-glucose; UDP-2-acetamido-2,6-dideoxy-alpha-D-galactose; UDP-2-acetamido-2,6-dideoxy-alpha-D-glucose; UDP-2,6-dideoxy-2-acetamidino-beta-L-galactose; UDP-4-amino-4,6-dideoxy-N-acetyl-beta-L-idosamine; GDP-N-formyl-alpha-D-perosamine; UDP-2-acetamido-4-amino-2,4,6-trideoxy-D-galactose; UDP-2-acetamido-2-deoxy-L-altruronic acid

Modules complete in this genome:
* CMP-KDO biosynthesis, ribulose-5P => CMP-KDO (M00063)
* dTDP-L-Rha biosynthesis, Glc-1P => dTDP-L-Rha (M00793)
* GDP-6-deoxy-Tal biosynthesis, GDP-Man => GDP-6-deoxy-Tal (M01019)

Related pathways:
* Amino sugar and nucleotide sugar metabolism
